# Carbon metabolism - Enterococcus cecorum
KEGG pathway ecec01200
Organism: Enterococcus cecorum (Prokaryotes > Bacteria > Bacilli > Enterococcus)
Projected from a reference pathway through KEGG orthologs, so not all of it need apply to this organism.
Class: Pathway map

## Glycolysis (Embden-Meyerhof pathway), glucose => pyruvate (module M00001, complete in this genome)
1) alpha-D-Glucose => alpha-D-Glucose 6-phosphate. ATP + alpha-D-Glucose <=> ADP + alpha-D-Glucose 6-phosphate (R01786, EC 2.7.1.2). Catalysed by glucokinase: glcK (NCTC12421_01527).
2) alpha-D-Glucose 6-phosphate <=> D-Fructose 6-phosphate (R13199, EC 5.3.1.9). Catalysed by glucose-6-phosphate isomerase: pgi (NCTC12421_01615).
3) D-Fructose 6-phosphate => D-Fructose 1,6-bisphosphate. ATP + D-Fructose 6-phosphate <=> ADP + D-Fructose 1,6-bisphosphate (R00756, EC 2.7.1.11). Catalysed by 6-phosphofructokinase 1: pfkA (NCTC12421_01602).
4) D-Fructose 1,6-bisphosphate <=> Glycerone phosphate + D-Glyceraldehyde 3-phosphate (R01068, EC 4.1.2.13). Catalysed by fructose-bisphosphate aldolase, class II: fba (NCTC12421_00725).
5) Glycerone phosphate <=> D-Glyceraldehyde 3-phosphate. D-Glyceraldehyde 3-phosphate <=> Glycerone phosphate (R01015, EC 5.3.1.1). Catalysed by triosephosphate isomerase (TIM): tpiA (NCTC12421_00820).
6) D-Glyceraldehyde 3-phosphate <=> 3-Phospho-D-glyceroyl phosphate. D-Glyceraldehyde 3-phosphate + Orthophosphate + NAD+ <=> 3-Phospho-D-glyceroyl phosphate + NADH + H+ (R01061, EC 1.2.1.12). Catalysed by glyceraldehyde 3-phosphate dehydrogenase (phosphorylating): gap (NCTC12421_00818).
7) 3-Phospho-D-glyceroyl phosphate <=> 3-Phospho-D-glycerate. ATP + 3-Phospho-D-glycerate <=> ADP + 3-Phospho-D-glyceroyl phosphate (R01512, EC 2.7.2.3). Catalysed by phosphoglycerate kinase: pgk (NCTC12421_00819).
8) 3-Phospho-D-glycerate <=> 2-Phospho-D-glycerate. 2-Phospho-D-glycerate <=> 3-Phospho-D-glycerate (R01518, EC 5.4.2.11). Catalysed by 2,3-bisphosphoglycerate-dependent phosphoglycerate mutase: gpmA_1 (NCTC12421_00241).
9) 2-Phospho-D-glycerate <=> Phosphoenolpyruvate. 2-Phospho-D-glycerate <=> Phosphoenolpyruvate + H2O (R00658, EC 4.2.1.11). Catalysed by enolase 1/2/3: eno (NCTC12421_00821).
10) Phosphoenolpyruvate => Pyruvate. ATP + Pyruvate <=> ADP + Phosphoenolpyruvate (R00200, EC 2.7.1.40). Catalysed by pyruvate kinase: pyk (NCTC12421_01601).

## Pentose phosphate pathway, oxidative phase, glucose-6P => ribulose-5P (module M00006, complete in this genome)
1) beta-D-Glucose 6-phosphate => D-Glucono-1,5-lactone 6-phosphate. beta-D-Glucose 6-phosphate + NADP+ <=> D-Glucono-1,5-lactone 6-phosphate + NADPH + H+ (R02736, EC 1.1.1.363, 1.1.1.49). Catalysed by glucose-6-phosphate 1-dehydrogenase: zwf (NCTC12421_00675). Alternatively: beta-D-Glucose 6-phosphate + NAD+ <=> D-Glucono-1,5-lactone 6-phosphate + NADH + H+ (R10907, EC 1.1.1.363). Catalysed by glucose-6-phosphate 1-dehydrogenase: zwf.
2) D-Glucono-1,5-lactone 6-phosphate => 6-Phospho-D-gluconate. D-Glucono-1,5-lactone 6-phosphate + H2O <=> 6-Phospho-D-gluconate (R02035, EC 3.1.1.31). Catalysed by 6-phosphogluconolactonase: NCTC12421_01878.
3) 6-Phospho-D-gluconate => D-Ribulose 5-phosphate. 6-Phospho-D-gluconate + NADP+ <=> D-Ribulose 5-phosphate + CO2 + NADPH + H+ (R01528, EC 1.1.1.44). Catalysed by 6-phosphogluconate dehydrogenase: gnd (NCTC12421_01598). Alternatively: 6-Phospho-D-gluconate + NAD+ <=> D-Ribulose 5-phosphate + CO2 + NADH + H+ (R10221, EC 1.1.1.343). Catalysed by 6-phosphogluconate dehydrogenase: gnd.

## Citrate cycle, first carbon oxidation, oxaloacetate => 2-oxoglutarate (module M00010, complete in this genome)
1) Oxaloacetate + Acetyl-CoA <=> Citrate. Citrate + CoA <=> Acetyl-CoA + H2O + Oxaloacetate (R00351, EC 2.3.3.1, 2.3.3.5). Catalysed by citrate synthase: prpC (NCTC12421_02176).
2) Citrate => Isocitrate. Citrate <=> cis-Aconitate + H2O (R01325, EC 4.2.1.3). Catalysed by aconitate hydratase: acnA (NCTC12421_02177). Then: Isocitrate <=> cis-Aconitate + H2O (R01900, EC 4.2.1.3). Catalysed by aconitate hydratase: acnA. Alternatively: Citrate <=> Isocitrate (R01324, EC 4.2.1.3). Catalysed by aconitate hydratase: acnA.
3) Isocitrate => 2-Oxoglutarate. Isocitrate + NADP+ <=> Oxalosuccinate + NADPH + H+ (R01899, EC 1.1.1.42). Catalysed by isocitrate dehydrogenase: icd (NCTC12421_02178). Then: Oxalosuccinate <=> 2-Oxoglutarate + CO2 (R00268, EC 1.1.1.42). Catalysed by isocitrate dehydrogenase: icd. Alternatively: Isocitrate + NADP+ <=> 2-Oxoglutarate + CO2 + NADPH + H+ (R00267, EC 1.1.1.42). Catalysed by isocitrate dehydrogenase: icd.

## Pyruvate oxidation, pyruvate => acetyl-CoA (module M00307, complete in this genome)
1) Pyruvate + Thiamin diphosphate => 2-(alpha-Hydroxyethyl)thiamine diphosphate. Pyruvate + Thiamin diphosphate <=> 2-(alpha-Hydroxyethyl)thiamine diphosphate + CO2 (R00014, EC 1.2.4.1). Catalysed by pyruvate dehydrogenase E1 component subunit alpha: pdhA (NCTC12421_01143); pyruvate dehydrogenase E1 component subunit beta: pdhB (NCTC12421_01144).
2) 2-(alpha-Hydroxyethyl)thiamine diphosphate + Enzyme N6-(lipoyl)lysine <=> [Dihydrolipoyllysine-residue acetyltransferase] S-acetyldihydrolipoyllysine + Thiamin diphosphate (R03270, EC 1.2.4.1). Catalysed by pyruvate dehydrogenase E1 component subunit alpha: pdhA; pyruvate dehydrogenase E1 component subunit beta: pdhB.
3) [Dihydrolipoyllysine-residue acetyltransferase] S-acetyldihydrolipoyllysine => Acetyl-CoA + Enzyme N6-(dihydrolipoyl)lysine. Acetyl-CoA + Enzyme N6-(dihydrolipoyl)lysine <=> CoA + [Dihydrolipoyllysine-residue acetyltransferase] S-acetyldihydrolipoyllysine (R02569, EC 2.3.1.12). Catalysed by pyruvate dehydrogenase E2 component (dihydrolipoyllysine-residue acetyltransferase): pdhC_1 (NCTC12421_00966), pdhC_2 (NCTC12421_01145).
Alternative to steps 1-3: Pyruvate => Acetyl-CoA. Pyruvate + CoA + NAD+ <=> Acetyl-CoA + CO2 + NADH + H+ (R00209, EC 1.2.1.104). Catalysed by pyruvate dehydrogenase E1 component subunit alpha: pdhA; pyruvate dehydrogenase E1 component subunit beta: pdhB; dihydrolipoyl dehydrogenase: NCTC12421_00963, pdhD (NCTC12421_01146); pyruvate dehydrogenase E2 component (dihydrolipoyllysine-residue acetyltransferase): pdhC_1, pdhC_2. Alternatively: 2 Reduced ferredoxin + Acetyl-CoA + CO2 + 2 H+ <=> 2 Oxidized ferredoxin + Pyruvate + CoA (R01196, EC 1.2.7.1). Catalysed by pyruvate-ferredoxin/flavodoxin oxidoreductase: nifJ (NCTC12421_00987). Alternatively: Pyruvate + CoA + Oxidized flavodoxin <=> Acetyl-CoA + CO2 + Reduced flavodoxin (R10866, EC 1.2.8.1). Catalysed by pyruvate-ferredoxin/flavodoxin oxidoreductase: nifJ.
4) Enzyme N6-(dihydrolipoyl)lysine => Enzyme N6-(lipoyl)lysine. Enzyme N6-(dihydrolipoyl)lysine + NAD+ <=> Enzyme N6-(lipoyl)lysine + NADH + H+ (R07618, EC 1.8.1.4). Catalysed by dihydrolipoyl dehydrogenase: NCTC12421_00963, pdhD.

## Cysteine biosynthesis, serine => cysteine (module M00021, complete in this genome)
1) L-Serine => O-Acetyl-L-serine. L-Serine + Acetyl-CoA <=> O-Acetyl-L-serine + CoA (R00586, EC 2.3.1.30). Catalysed by serine O-acetyltransferase: cysE (NCTC12421_00062).
2) O-Acetyl-L-serine + Hydrogen sulfide => L-Cysteine. O-Acetyl-L-serine + Hydrogen sulfide <=> L-Cysteine + Acetate (R00897, EC 2.5.1.47). Catalysed by cysteine synthase: cysK (NCTC12421_01207).

## Phosphate acetyltransferase-acetate kinase pathway, acetyl-CoA => acetate (module M00579, complete in this genome)
1) Acetyl-CoA <=> Acetyl phosphate. Acetyl-CoA + Orthophosphate <=> CoA + Acetyl phosphate (R00230, EC 2.3.1.8). Catalysed by phosphate acetyltransferase: pta (NCTC12421_00763).
2) Acetyl phosphate <=> Acetate. ATP + Acetate <=> ADP + Acetyl phosphate (R00315, EC 2.7.2.1). Catalysed by acetate kinase: ackA (NCTC12421_00471).

## Pentose phosphate pathway (Pentose phosphate cycle) (module M00004, partly present)
1) beta-D-Glucose 6-phosphate => D-Glucono-1,5-lactone 6-phosphate. Reaction R02736 (zwf), as in step 1 of module M00006. Alternatively: Reaction R10907 (zwf), as in step 1 of module M00006.
2) D-Glucono-1,5-lactone 6-phosphate => 6-Phospho-D-gluconate. Reaction R02035 (NCTC12421_01878), as in step 2 of module M00006.
3) 6-Phospho-D-gluconate => D-Ribulose 5-phosphate. Reaction R01528 (gnd), as in step 3 of module M00006. Alternatively: Reaction R10221 (gnd), as in step 3 of module M00006.
4) D-Ribulose 5-phosphate <=> D-Xylulose 5-phosphate (R01529, EC 5.1.3.1). Catalysed by ribulose-phosphate 3-epimerase: rpe (NCTC12421_02430).
5) From the product of step 3: D-Ribulose 5-phosphate <=> D-Ribose 5-phosphate. D-Ribose 5-phosphate <=> D-Ribulose 5-phosphate (R01056, EC 5.3.1.6). Catalysed by ribose 5-phosphate isomerase A: rpiA (NCTC12421_00242).
6) D-Ribose 5-phosphate + D-Xylulose 5-phosphate <=> Sedoheptulose 7-phosphate + D-Glyceraldehyde 3-phosphate. Sedoheptulose 7-phosphate + D-Glyceraldehyde 3-phosphate <=> D-Ribose 5-phosphate + D-Xylulose 5-phosphate (R01641, EC 2.2.1.1). Catalysed by transketolase: tkt (NCTC12421_01206).
7) Sedoheptulose 7-phosphate + D-Glyceraldehyde 3-phosphate <=> D-Erythrose 4-phosphate + D-Fructose 6-phosphate. Reaction R08575. No gene is listed for this step.
8) D-Erythrose 4-phosphate + D-Xylulose 5-phosphate <=> D-Fructose 6-phosphate + D-Glyceraldehyde 3-phosphate. D-Fructose 6-phosphate + D-Glyceraldehyde 3-phosphate <=> D-Erythrose 4-phosphate + D-Xylulose 5-phosphate (R01067, EC 2.2.1.1). Catalysed by transketolase: tkt.
9) D-Fructose 6-phosphate <=> alpha-D-Glucose 6-phosphate. Reaction R13199 (pgi), as in step 2 of module M00001.
10) alpha-D-Glucose 6-phosphate <=> beta-D-Glucose 6-phosphate (R02739, EC 5.3.1.9). Catalysed by glucose-6-phosphate isomerase: pgi.

## Semi-phosphorylative Entner-Doudoroff pathway, gluconate => glycerate-3P (module M00308, partly present)
1) D-Gluconic acid => 2-Dehydro-3-deoxy-D-gluconate. Reaction R01538. No gene is listed for this step.
2) 2-Dehydro-3-deoxy-D-gluconate => 2-Dehydro-3-deoxy-6-phospho-D-gluconate. ATP + 2-Dehydro-3-deoxy-D-gluconate <=> ADP + 2-Dehydro-3-deoxy-6-phospho-D-gluconate (R01541, EC 2.7.1.45). Catalysed by 2-dehydro-3-deoxygluconokinase: iolC (NCTC12421_00386).
3) 2-Dehydro-3-deoxy-6-phospho-D-gluconate <=> D-Glyceraldehyde 3-phosphate + Pyruvate (R05605, EC 4.1.2.14). Catalysed by 2-dehydro-3-deoxyphosphogluconate aldolase / (4S)-4-hydroxy-2-oxoglutarate aldolase: dgoA_1 (NCTC12421_00385), dgoA_2 (NCTC12421_02364).
4) D-Glyceraldehyde 3-phosphate <=> 3-Phospho-D-glyceroyl phosphate. Reaction R01061 (gap), as in step 6 of module M00001.
5) 3-Phospho-D-glyceroyl phosphate <=> 3-Phospho-D-glycerate. Reaction R01512 (pgk), as in step 7 of module M00001.

## Serine biosynthesis, glycerate-3P => serine (module M00020, partly present)
1) 3-Phospho-D-glycerate => 3-Phosphonooxypyruvate. 3-Phospho-D-glycerate + NAD+ <=> 3-Phosphonooxypyruvate + NADH + H+ (R01513, EC 1.1.1.95). Catalysed by D-3-phosphoglycerate dehydrogenase / 2-oxoglutarate reductase: serA (NCTC12421_01726).
2) 3-Phosphonooxypyruvate => O-Phospho-L-serine. O-Phospho-L-serine + 2-Oxoglutarate <=> 3-Phosphonooxypyruvate + L-Glutamate (R04173, EC 2.6.1.52). Catalysed by phosphoserine aminotransferase: serC (NCTC12421_01727).
3) O-Phospho-L-serine => L-Serine. Reaction R00582. No gene is listed for this step.

## C4-dicarboxylic acid cycle, phosphoenolpyruvate carboxykinase type (module M00170, partly present)
1) Phosphoenolpyruvate => Oxaloacetate. Orthophosphate + Oxaloacetate <=> H2O + Phosphoenolpyruvate + CO2 (R00345, EC 4.1.1.31). Catalysed by phosphoenolpyruvate carboxylase: ppc (NCTC12421_00973).
2) Oxaloacetate <=> L-Aspartate. Reaction R00355. No gene is listed for this step.
3) L-Aspartate <=> Oxaloacetate. Reaction R00355. No gene is listed for this step.
4) Oxaloacetate => Phosphoenolpyruvate. ATP + Oxaloacetate <=> ADP + Phosphoenolpyruvate + CO2 (R00341, EC 4.1.1.49). Catalysed by phosphoenolpyruvate carboxykinase (ATP): NCTC12421_01995.

## Further reactions
Acetyl-CoA => Malonyl-CoA. ATP + Acetyl-CoA + HCO3- <=> ADP + Orthophosphate + Malonyl-CoA (R00742, EC 6.4.1.2). Catalysed by acetyl-CoA carboxylase, biotin carboxylase subunit: accC (NCTC12421_01421); acetyl-CoA carboxylase carboxyl transferase subunit alpha: accA (NCTC12421_01419); acetyl-CoA carboxylase carboxyl transferase subunit beta: accD (NCTC12421_01420); acetyl-CoA carboxylase biotin carboxyl carrier protein: accB (NCTC12421_01423).
(R)-3-Hydroxybutanoyl-CoA <=> Crotonoyl-CoA. (R)-3-Hydroxybutanoyl-CoA <=> Crotonoyl-CoA + H2O (R03027, EC 4.2.1.55). Catalysed by 3-hydroxybutyryl-CoA dehydratase: phaJ (NCTC12421_01170).
D-Erythrose 4-phosphate + Glycerone phosphate => Sedoheptulose 1,7-bisphosphate. Sedoheptulose 1,7-bisphosphate <=> Glycerone phosphate + D-Erythrose 4-phosphate (R01829, EC 4.1.2.13). Catalysed by fructose-bisphosphate aldolase, class II: fba.
Pyruvate => Oxaloacetate. ATP + Pyruvate + HCO3- <=> ADP + Orthophosphate + Oxaloacetate (R00344, EC 6.4.1.1). Catalysed by pyruvate carboxylase: cfiB (NCTC12421_01154).
Glycine => L-Serine. 5,10-Methylenetetrahydrofolate + Glycine + H2O <=> Tetrahydrofolate + L-Serine (R00945, EC 2.1.2.1). Catalysed by glycine hydroxymethyltransferase: glyA (NCTC12421_02080).
Glycine => Ammonia. Glycine + Tetrahydrofolate + NAD+ <=> 5,10-Methylenetetrahydrofolate + Ammonia + CO2 + NADH + H+ (R01221, EC 1.4.1.27). Catalysed by dihydrolipoyl dehydrogenase: NCTC12421_00963, pdhD; glycine cleavage system H protein: gcvH (NCTC12421_00311).
(S)-Malate <=> Pyruvate. (S)-Malate + NAD+ <=> Pyruvate + CO2 + NADH + H+ (R00214, EC 1.1.1.38). Catalysed by malate dehydrogenase (oxaloacetate-decarboxylating): maeB (NCTC12421_00564).
Formate + Tetrahydrofolate => 10-Formyltetrahydrofolate. Tetrahydrofolate + Formate + ATP <=> ADP + Orthophosphate + 10-Formyltetrahydrofolate (R00943, EC 6.3.4.3). Catalysed by formate--tetrahydrofolate ligase: fhs1 (NCTC12421_01292).
10-Formyltetrahydrofolate => 5,10-Methenyltetrahydrofolate. 5,10-Methenyltetrahydrofolate + H2O <=> 10-Formyltetrahydrofolate + H+ (R01655, EC 3.5.4.9). Catalysed by methylenetetrahydrofolate dehydrogenase (NADP+) / methenyltetrahydrofolate cyclohydrolase: folD (NCTC12421_01762).
5,10-Methenyltetrahydrofolate => 5,10-Methylenetetrahydrofolate. 5,10-Methylenetetrahydrofolate + NADP+ <=> 5,10-Methenyltetrahydrofolate + NADPH (R01220, EC 1.5.1.5). Catalysed by methylenetetrahydrofolate dehydrogenase (NADP+) / methenyltetrahydrofolate cyclohydrolase: folD.
5,10-Methylenetetrahydrofolate => 5-Methyltetrahydrofolate. 5-Methyltetrahydrofolate + NAD+ <=> 5,10-Methylenetetrahydrofolate + NADH + H+ (R07168, EC 1.5.1.54). Catalysed by methylenetetrahydrofolate reductase (NADH): metF (NCTC12421_00489).
D-arabino-Hex-3-ulose 6-phosphate <=> D-Fructose 6-phosphate (R05339, EC 5.3.1.27). Catalysed by 6-phospho-3-hexuloisomerase: hxlB (NCTC12421_00422).
Dihydrolipoylprotein => Lipoylprotein. Dihydrolipoylprotein + NAD+ <=> Lipoylprotein + NADH + H+ (R03815, EC 1.8.1.4). Catalysed by dihydrolipoyl dehydrogenase: NCTC12421_00963, pdhD.
D-Ribose 5-phosphate <=> 5-Phospho-alpha-D-ribose 1-diphosphate. ATP + D-Ribose 5-phosphate <=> AMP + 5-Phospho-alpha-D-ribose 1-diphosphate (R01049, EC 2.7.6.1). Catalysed by ribose-phosphate pyrophosphokinase: prs2 (NCTC12421_01920), prsA4 (NCTC12421_02291).
(Z)-But-2-ene-1,2,3-tricarboxylate <=> (2S,3R)-3-Hydroxybutane-1,2,3-tricarboxylate. (2S,3R)-3-Hydroxybutane-1,2,3-tricarboxylate <=> (Z)-But-2-ene-1,2,3-tricarboxylate + H2O (R04425, EC 4.2.1.99). Catalysed by aconitate hydratase A / 2-methylisocitrate dehydratase: acnA.
2-Oxoglutarate => Succinyl-CoA. 2-Oxoglutarate + CoA + NAD+ <=> Succinyl-CoA + CO2 + NADH + H+ (R08549, EC 1.2.1.105). Catalysed by dihydrolipoyl dehydrogenase: NCTC12421_00963, pdhD.
alpha-D-Glucose 6-phosphate <=> beta-D-Fructose 6-phosphate (R02740, EC 5.3.1.9). Catalysed by glucose-6-phosphate isomerase: pgi.
L-Serine => Ammonia + Pyruvate. L-Serine <=> Pyruvate + Ammonia (R00220, EC 4.3.1.17, 4.3.1.19). Catalysed by L-serine dehydratase: sdhA (NCTC12421_01191), sdhB (NCTC12421_01192); threonine dehydratase: ilvA (NCTC12421_01538).
D-Gluconic acid => 6-Phospho-D-gluconate. ATP + D-Gluconic acid <=> ADP + 6-Phospho-D-gluconate (R01737, EC 2.7.1.12). Catalysed by gluconokinase: xylB (NCTC12421_02321).

## Modules complete in this genome
Cysteine biosynthesis, serine => cysteine (M00021)
Citrate cycle, first carbon oxidation, oxaloacetate => 2-oxoglutarate (M00010)
Glycolysis, core module involving three-carbon compounds (M00002)
PRPP biosynthesis, ribose-5P => PRPP (M00005)
Pentose phosphate pathway, oxidative phase, glucose-6P => ribulose-5P (M00006)
Glycolysis (Embden-Meyerhof pathway), glucose => pyruvate (M00001)
Phosphate acetyltransferase-acetate kinase pathway, acetyl-CoA => acetate (M00579)
Pyruvate oxidation, pyruvate => acetyl-CoA (M00307)
